One subsystem of Pantoea.dispersa_9_model (LanCong07/maize), a genome-scale metabolic model of Pantoea dispersa: 31 reactions and 13 genes.
The model file names no subsystems; reactions are grouped by the subsystem or pathway that their identifiers have in BiGG, VMH, KEGG or MetaCyc, so a group may be only a fragment of its pathway.

- Enterochelin + 3 H2O → 3 2,3-dihydroxybenzoylserine + 2 H+ in the cytosol. Enterochelin Esterase (EC 3.1.1), no gene assigned.
- Reduced FMN + Methanesulfonate + O2 → Formaldehyde + FMN C17H19N4O9P + H2O + H+ + Sulfite in the cytosol. FMNH2-dependent monooxygenase (methanesulfonate) (EC 1.14.14.34, 1.14.14.5), encoded by bin2_fa_95.
- 2 Fe(III)dicitrate + NADPH → 4 Citrate + 2 Fe2+ + H+ + NADP+ in the cytosol. Ferric-dicitrate reductase via nadph, no gene assigned.
- 4 Fe2+ + 4 H+ + O2 → 4 Iron (Fe3+) + 2 H2O in the cytosol. Ferroxidase (EC 1.16.3.1), no gene assigned.
- ATP [cytosol] + Fe(III)dicitrate [periplasm] + H2O [cytosol] → ADP [cytosol] + 2 Citrate [cytosol] + Iron (Fe3+) [cytosol] + H+ [cytosol] + Phosphate [cytosol]. Iron transport from ferric-dicitrate via ABC system (periplasm), encoded by bin2_fa_2 or bin2_fa_39.
- ATP [cytosol] + H2O [cytosol] + Mercury charged 2 [cytosol] → ADP [cytosol] + H+ [cytosol] + Mercury charged 2 [periplasm] + Phosphate [cytosol]. Mercury (Hg+2) ABC transporter (periplasm), encoded by bin2_fa_36.
- ATP [cytosol] + H2O [cytosol] + Molybdate [periplasm] → ADP [cytosol] + H+ [cytosol] + Molybdate [cytosol] + Phosphate [cytosol]. Molybdate transport via ABC system (periplasm) (EC 3.6.3.29), encoded by bin2_fa_50.
- H+ [periplasm] + Phosphate [periplasm] → H+ [cytosol] + Phosphate [cytosol]. Phosphate reversible transport via symport (periplasm), encoded by bin2_fa_22 or bin2_fa_99.
- ATP [cytosol] + H2O [cytosol] + Selenate [periplasm] → ADP [cytosol] + H+ [cytosol] + Phosphate [cytosol] + Selenate [cytosol]. Selenatenate transport via ABC system (periplasm), encoded by bin2_fa_50.
- ATP [cytosol] + H2O [cytosol] + Selenite [periplasm] → ADP [cytosol] + H+ [cytosol] + Phosphate [cytosol] + Selenite [cytosol]. Selenite ABC transporter (periplasm), encoded by bin2_fa_50.
- ATP [cytosol] + H2O [cytosol] + Sulfate [periplasm] → ADP [cytosol] + H+ [cytosol] + Phosphate [cytosol] + Sulfate [cytosol]. Sulfate transport via ABC system (periplasm) (EC 3.6.3.25), encoded by bin2_fa_50.
- ATP [cytosol] + H2O [cytosol] + Thiosulfate [periplasm] → ADP [cytosol] + H+ [cytosol] + Phosphate [cytosol] + Thiosulfate [cytosol]. Thiosulfate transport via ABC system (periplasm) (EC 3.6.3.25), encoded by bin2_fa_50.
- ATP [cytosol] + Cadmium [cytosol] + H2O [cytosol] → ADP [cytosol] + Cadmium [periplasm] + H+ [cytosol] + Phosphate [cytosol]. Cadmium (Cd+2) ABC transporter (periplasm) (EC 3.6.3.3, 3.6.3.46), encoded by bin2_fa_36.
- Cadmium [periplasm] → Cadmium [cytosol]. Cadmium (+2) transport in via permease (no H+), no gene assigned.
- 2 Chloride [cytosol] + H+ [periplasm] → 2 Chloride [periplasm] + H+ [cytosol]. Chloride transport out via proton antiport (2:1) (periplasm), encoded by bin2_fa_10.
- Chloride [periplasm] → Chloride [cytosol]. Chloride ion transport in via diffusion (periplasm), no gene assigned.
- ATP [cytosol] + Co2+ [cytosol] + H2O [cytosol] → ADP [cytosol] + Co2+ [periplasm] + H+ [cytosol] + Phosphate [cytosol]. Cobalt (Co+2) ABC transporter (periplasm), encoded by bin2_fa_36.
- Co2+ [periplasm] → Co2+ [cytosol]. Cobalt transport in via permease (no H+), no gene assigned.
- ATP [cytosol] + Copper [cytosol] + H2O [cytosol] → ADP [cytosol] + Copper [periplasm] + H+ [cytosol] + Phosphate [cytosol]. Copper (Cu+2) ABC transporter (periplasm) (EC 3.6.3.4), encoded by bin2_fa_36.
- Copper [periplasm] → Copper [cytosol]. Copper transport in via permease (no H+), no gene assigned.
- ATP [cytosol] + H2O [cytosol] + Potassium [periplasm] → ADP [cytosol] + H+ [cytosol] + Potassium [cytosol] + Phosphate [cytosol]. Potassium ABC transporter (periplasm) (EC 3.6.3.10, 3.6.3.12), encoded by bin2_fa_48.
- H+ [periplasm] + Potassium [cytosol] → H+ [cytosol] + Potassium [periplasm]. Potassium transport out via proton antiport (periplasm), encoded by bin2_fa_3.
- H+ [periplasm] + Potassium [periplasm] → H+ [cytosol] + Potassium [cytosol]. Potassium transport in via proton symport (periplasm), encoded by bin2_fa_116 or bin2_fa_126.
- 2 H+ [periplasm] + Magnesium [cytosol] → 2 H+ [cytosol] + Magnesium [periplasm]. Magnesium (Mg+2) transport in/out via proton antiport (periplasm), no gene assigned.
- ATP [cytosol] + H2O [cytosol] + Magnesium [periplasm] → ADP [cytosol] + H+ [cytosol] + Magnesium [cytosol] + Phosphate [cytosol]. Magnesium (Mg+2) ABC transporter (ubtake, periplasm) (EC 3.6.3.2), encoded by bin2_fa_6.
- ATP [cytosol] + H2O [cytosol] + Nickel [cytosol] → ADP [cytosol] + H+ [cytosol] + Nickel [periplasm] + Phosphate [cytosol]. Nickle (Ni+2) ABC transporter (periplasm) (EC 3.6.3.24), encoded by bin2_fa_36.
- ATP [cytosol] + H2O [cytosol] + Nickel [periplasm] → ADP [cytosol] + H+ [cytosol] + Nickel [cytosol] + Phosphate [cytosol]. Nickel transport via ABC system (uptake, periplasm) (EC 3.6.3.24), encoded by bin2_fa_6.
- ATP [cytosol] + H2O [cytosol] + Zinc [cytosol] → ADP [cytosol] + H+ [cytosol] + Phosphate [cytosol] + Zinc [periplasm]. Zinc (Zn+2) ABC transporter, efflux (periplasm) (EC 3.6.3.5), encoded by bin2_fa_36.
- Zinc [periplasm] → Zinc [cytosol]. Zinc transport in via permease (no H+), no gene assigned.
Boundary reactions, extracellular space, both ways: Selenite; Selenate.

Subsystem: Inorganic Ion Transport and Metabolism